Folate Metabolism in an organism or community that the file does not name
Subsystem of GCF_051065075.1 (pascalaldo/bigg_models_data), a genome-scale metabolic model of an organism or community that the file does not name. It holds 6 reactions and 5 genes.
The model file names no subsystems; reactions are grouped by the subsystem or pathway that their identifiers have in BiGG, VMH, KEGG or MetaCyc, so a group may be only a fragment of its pathway.

reaction | equation | compartment | EC | gene rule | PMID
FOLR2: Folate reductase | Folate + NADPH + H+ -> 7,8-Dihydrofolate + NADP+ | cytosol | 1.5.1.3 | CLOINNGCF_051065075_08885 | -
FTHFLi: Formate-tetrahydrofolate ligase | ATP + Formate + 5,6,7,8-Tetrahydrofolate -> 10-Formyltetrahydrofolate + ADP + Phosphate | cytosol | 6.3.4.3 | CLOINNGCF_051065075_01890 or CLOINNGCF_051065075_06490 | -
MTHFC: Methenyltetrahydrofolate cyclohydrolase | H2O + 5,10-Methenyltetrahydrofolate <-> 10-Formyltetrahydrofolate + H+ | cytosol | 1.5.1.15, 3.5.4.9 | CLOINNGCF_051065075_01890 or CLOINNGCF_051065075_06490 | -
GCALDD: Glycolaldehyde dehydrogenase | Glycolaldehyde + H2O + NAD+ -> Glycolate + 2 H+ + NADH | cytosol | 1.2.1.21 | CLOINNGCF_051065075_02240 | -
MTHFD: Methylenetetrahydrofolate dehydrogenase (NADP) | 5,10-Methylenetetrahydrofolate + NADP+ <-> 5,10-Methenyltetrahydrofolate + NADPH | cytosol | 1.5.1.5 | CLOINNGCF_051065075_06490 | -
MTHFR3: 5 10 methylenetetrahydrofolatereductase  NADPH | 2 H+ + 5,10-Methylenetetrahydrofolate + NADPH -> 5-Methyltetrahydrofolate + NADP+ | cytosol | 1.5.1.20 | CLOINNGCF_051065075_20325 | -

Genes: CLOINNGCF_051065075_08885, CLOINNGCF_051065075_01890, CLOINNGCF_051065075_06490, CLOINNGCF_051065075_02240, CLOINNGCF_051065075_20325